One subsystem of model (mjenior/Klebsiella_2021), a genome-scale metabolic model of Klebsiella pneumoniae subsp. pneumoniae MGH 78578: 4 reactions and 4 genes.
The model file names no subsystems; reactions are grouped by the subsystem or pathway that their identifiers have in BiGG, VMH, KEGG or MetaCyc, so a group may be only a fragment of its pathway.

1. L-alanine transaminase, EC 2.6.1.2
   L-Glutamate + Pyruvate → 2-Oxoglutarate + L-Alanine  (cytosol)

2. Alanine racemase, EC 5.1.1.1
   L-Alanine → D-Alanine  (cytosol)
   Genes: alr [KPN_04440] or alr [KPN_02308]

3. Aspartate transaminase, EC 2.6.1.1
   L-Glutamate + Oxaloacetate → 2-Oxoglutarate + L-Aspartate  (cytosol)
   Genes: ybdL [KPN_00645] or aspC [KPN_00955]

4. Asparagine synthetase, EC 6.3.1.1, 6.3.5.4
   L-Aspartate + ATP C10H12N5O13P3 + Ammonium → AMP C10H12N5O7P + L-Asparagine + H+ + Diphosphate  (cytosol)
   Genes: asnA [KPN_04149]

Subsystem: Alanine and Aspartate Metabolism